# Thiamine metabolism - Anaeromyxobacter sp. K
KEGG pathway ank00730
Organism: Anaeromyxobacter sp. K (Prokaryotes > Bacteria > Myxococcota > Anaeromyxobacter)
Projected from a reference pathway through KEGG orthologs, so not all of it need apply to this organism.
Class: Metabolism > Metabolism of cofactors and vitamins

[Thiamine biosynthesis, prokaryotes, AIR (+ DXP/glycine) => TMP/TPP (module M00895, partly present)]
1) Sulfur-carrier protein => Adenylyl-[sulfur-carrier protein]. Reaction R07459. No gene is listed for this step.
2) Adenylyl-[sulfur-carrier protein] => Thiocarboxy-[sulfur-carrier protein]. Reaction R07461. No gene is listed for this step.
3) New starting compound: Glycine => Iminoglycine. Glycine + Oxygen <=> Iminoglycine + Hydrogen peroxide (R07463, EC 1.4.3.19). Catalysed by glycine oxidase: AnaeK_0146.
4) 1-Deoxy-D-xylulose 5-phosphate + Iminoglycine + Thiocarboxy-[sulfur-carrier protein] => 2-[(2R,5Z)-2-Carboxy-4-methylthiazol-5(2H)-ylidene]ethyl phosphate. 1-Deoxy-D-xylulose 5-phosphate + Iminoglycine + Thiocarboxy-[sulfur-carrier protein] <=> 2-[(2R,5Z)-2-Carboxy-4-methylthiazol-5(2H)-ylidene]ethyl phosphate + Sulfur-carrier protein + 2 H2O (R10247, EC 2.8.1.10). Catalysed by thiazole synthase: AnaeK_1335.
5) 2-[(2R,5Z)-2-Carboxy-4-methylthiazol-5(2H)-ylidene]ethyl phosphate => 2-(2-Carboxy-4-methylthiazol-5-yl)ethyl phosphate. Reaction R09977. No gene is listed for this step.
6) New starting compound: Aminoimidazole ribotide => 4-Amino-2-methyl-5-(phosphooxymethyl)pyrimidine. Aminoimidazole ribotide + S-Adenosyl-L-methionine <=> 4-Amino-2-methyl-5-(phosphooxymethyl)pyrimidine + 5'-Deoxyadenosine + L-Methionine + Formate + CO (R03472, EC 4.1.99.17). Catalysed by phosphomethylpyrimidine synthase: AnaeK_2216.
7) 4-Amino-2-methyl-5-(phosphooxymethyl)pyrimidine => 4-Amino-5-hydroxymethyl-2-methylpyrimidine diphosphate. ATP + 4-Amino-2-methyl-5-(phosphooxymethyl)pyrimidine <=> ADP + 4-Amino-5-hydroxymethyl-2-methylpyrimidine diphosphate (R04509, EC 2.7.4.7). Catalysed by hydroxymethylpyrimidine/phosphomethylpyrimidine kinase: AnaeK_0083, AnaeK_1830.
8) 4-Amino-5-hydroxymethyl-2-methylpyrimidine diphosphate + 2-(2-Carboxy-4-methylthiazol-5-yl)ethyl phosphate => Thiamin monophosphate. 4-Amino-5-hydroxymethyl-2-methylpyrimidine diphosphate + 2-(2-Carboxy-4-methylthiazol-5-yl)ethyl phosphate <=> Thiamin monophosphate + Diphosphate + CO2 (R10712, EC 2.5.1.3). Catalysed by thiamine-phosphate pyrophosphorylase: AnaeK_1337, AnaeK_0081.
9) Thiamin monophosphate => Thiamin diphosphate. ATP + Thiamin monophosphate <=> ADP + Thiamin diphosphate (R00617, EC 2.7.4.16). Catalysed by thiamine-monophosphate kinase: AnaeK_4456.

[Thiamine salvage pathway, HMP/HET => TMP (module M00899, partly present)]
1) 5-(2-Hydroxyethyl)-4-methylthiazole => 4-Methyl-5-(2-phosphooxyethyl)thiazole. Reaction R04448. No gene is listed for this step.
2) New starting compound: 4-Amino-5-hydroxymethyl-2-methylpyrimidine => 4-Amino-2-methyl-5-(phosphooxymethyl)pyrimidine. ATP + 4-Amino-5-hydroxymethyl-2-methylpyrimidine <=> ADP + 4-Amino-2-methyl-5-(phosphooxymethyl)pyrimidine (R03471, EC 2.7.1.49). Catalysed by hydroxymethylpyrimidine/phosphomethylpyrimidine kinase: AnaeK_0083, AnaeK_1830.
3) 4-Amino-2-methyl-5-(phosphooxymethyl)pyrimidine => 4-Amino-5-hydroxymethyl-2-methylpyrimidine diphosphate. Reaction R04509 (AnaeK_0083, AnaeK_1830), as in step 7 of module M00895.
4) 4-Amino-5-hydroxymethyl-2-methylpyrimidine diphosphate + 4-Methyl-5-(2-phosphooxyethyl)thiazole => Thiamin monophosphate. 4-Amino-5-hydroxymethyl-2-methylpyrimidine diphosphate + 4-Methyl-5-(2-phosphooxyethyl)thiazole <=> Diphosphate + Thiamin monophosphate (R03223, EC 2.5.1.3). Catalysed by thiamine-phosphate pyrophosphorylase: AnaeK_1337, AnaeK_0081.

[Further reactions]
Thiamin monophosphate => Thiamine. Thiamin monophosphate + H2O <=> Thiamine + Orthophosphate (R02135, EC 3.1.3.100). Catalysed by ribosome biogenesis GTPase / thiamine phosphate phosphatase: AnaeK_3240.
Thiamin diphosphate => Thiamin monophosphate. Thiamin diphosphate + H2O <=> Thiamin monophosphate + Orthophosphate (R00615, EC 3.6.1.-). Catalysed by ribosome biogenesis GTPase / thiamine phosphate phosphatase: AnaeK_3240.
Thiamin diphosphate => Thiamin triphosphate. Thiamin diphosphate + ADP <=> Thiamin triphosphate + AMP (R11319, EC 2.7.4.3). Catalysed by adenylate kinase: AnaeK_1954.
D-Glyceraldehyde 3-phosphate + Pyruvate => 1-Deoxy-D-xylulose 5-phosphate. Pyruvate + D-Glyceraldehyde 3-phosphate <=> 1-Deoxy-D-xylulose 5-phosphate + CO2 (R05636, EC 2.2.1.7). Catalysed by 1-deoxy-D-xylulose-5-phosphate synthase: AnaeK_1157.
[Enzyme]-cysteine + L-Cysteine => [Enzyme]-S-sulfanylcysteine. [Enzyme]-cysteine + L-Cysteine <=> [Enzyme]-S-sulfanylcysteine + L-Alanine (R07460, EC 2.8.1.7). Catalysed by cysteine desulfurase: AnaeK_0627, AnaeK_1104.

[Compounds on the reference map, across all species]
NAD+; Pyridoxal phosphate; Pyruvate; Glycine; Thiamin diphosphate; L-Tyrosine; L-Cysteine; D-Glyceraldehyde 3-phosphate; Thiamine; Thiamin monophosphate; 4-Amino-5-hydroxymethyl-2-methylpyrimidine; Thiamine acetic acid; Thiamin triphosphate; Aminoimidazole ribotide; 5-(2-Hydroxyethyl)-4-methylthiazole; 4-Methyl-5-(2-phosphooxyethyl)thiazole; 4-Amino-2-methyl-5-(phosphooxymethyl)pyrimidine; 4-Amino-5-hydroxymethyl-2-methylpyrimidine diphosphate; Thiamine aldehyde; 1-Deoxy-D-xylulose 5-phosphate; Iminoglycine; Sulfur-carrier protein; [Enzyme]-cysteine; [Enzyme]-S-sulfanylcysteine; Adenylyl-[sulfur-carrier protein]; Thiocarboxy-[sulfur-carrier protein]; N-Formyl-4-amino-5-aminomethyl-2-methylpyrimidine; 2-[(2R,5Z)-2-Carboxy-4-methylthiazol-5(2H)-ylidene]ethyl phosphate; 2-(2-Carboxy-4-methylthiazol-5-yl)ethyl phosphate; 4-Amino-5-aminomethyl-2-methylpyrimidine; ADP-5-ethyl-4-methylthiazole-2-carboxylate

[Related pathways]
Glycolysis / Gluconeogenesis; Purine metabolism; Glycine, serine and threonine metabolism; Cysteine and methionine metabolism; Phenylalanine, tyrosine and tryptophan biosynthesis; Vitamin B6 metabolism
